Fatty acid synthesis in Streptococcus anginosus SK1138
Subsystem of AGORA2 Streptococcus anginosus SK1138, a genome-scale metabolic model of Streptococcus anginosus SK1138, version 2.01. It holds 85 reactions and 7 genes.

1. 3-oxoacyl-[acyl-carrier-protein] synthase (n-C10:0), EC 2.3.1.41
   proton + Malonyl-[acyl-carrier protein] + Octanoyl-ACP (n-C8:0ACP) => 3-Oxodecanoyl-[acyl-carrier protein] + acyl carrier protein + Carbon dioxide  (cytosol)
   Genes: HMPREF1126_RS08425 and HMPREF1126_RS08400

2. 3-oxoacyl-[acyl-carrier-protein] reductase (n-C10:0), EC 1.1.1.100
   3-Oxodecanoyl-[acyl-carrier protein] + proton + Nicotinamide adenine dinucleotide phosphate - reduced <=> (R)-3-Hydroxydecanoyl-[acyl-carrier protein] + Nicotinamide adenine dinucleotide phosphate  (cytosol)
   Genes: HMPREF1126_RS07700 or HMPREF1126_RS08420

3. 10-methyl-undecanoyl-ACPmalonyl-[acyl-carrier-protein] C-acyltransferase (decarboxylating), EC 2.3.1.41
   10-methyl-undecanoyl-ACP + proton + Malonyl-[acyl-carrier protein] => 12-methyl-3-oxo-tridecanoyl-ACP + acyl carrier protein + Carbon dioxide  (cytosol)
   Genes: HMPREF1126_RS08425 and HMPREF1126_RS08400

4. 12-methyl-3-oxo-tridecanoyl-ACPNADP+ oxidoreductase, EC 1.1.1.100
   12-methyl-3-oxo-tridecanoyl-ACP + proton + Nicotinamide adenine dinucleotide phosphate - reduced <=> 12-methyl-3-hydroxy-tridecanoyl-ACP + Nicotinamide adenine dinucleotide phosphate  (cytosol)
   Genes: HMPREF1126_RS07700 or HMPREF1126_RS08420

5. 3-oxoacyl-[acyl-carrier-protein] synthase (n-C12:0), EC 2.3.1.41
   Decanoyl-ACP (n-C10:0ACP) + proton + Malonyl-[acyl-carrier protein] => 3-Oxododecanoyl-[acyl-carrier protein] + acyl carrier protein + Carbon dioxide  (cytosol)
   Genes: HMPREF1126_RS08425 and HMPREF1126_RS08400

6. 3-oxoacyl-[acyl-carrier-protein] reductase (n-C12:0), EC 1.1.1.100
   3-Oxododecanoyl-[acyl-carrier protein] + proton + Nicotinamide adenine dinucleotide phosphate - reduced <=> (R)-3-Hydroxydodecanoyl-[acyl-carrier protein] + Nicotinamide adenine dinucleotide phosphate  (cytosol)
   Genes: HMPREF1126_RS08420 or HMPREF1126_RS07700

7. 12-methyl-tridecanoyl-ACPmalonyl-[acyl-carrier-protein] C-acyltransferase (decarboxylating), EC 2.3.1.41
   12-methyl-tridecanoyl-ACP + proton + Malonyl-[acyl-carrier protein] => 14-methyl-3-oxo-pentadecanoyl-ACP + acyl carrier protein + Carbon dioxide  (cytosol)
   Genes: HMPREF1126_RS08400 and HMPREF1126_RS08425

8. 14-methyl-3-oxo-pentadecanoyl-ACPNADP+ oxidoreductase, EC 1.1.1.100
   14-methyl-3-oxo-pentadecanoyl-ACP + proton + Nicotinamide adenine dinucleotide phosphate - reduced <=> 14-methyl-3-hydroxy-pentadecanoyl-ACP + Nicotinamide adenine dinucleotide phosphate  (cytosol)
   Genes: HMPREF1126_RS07700 or HMPREF1126_RS08420

9. 3-oxoacyl-[acyl-carrier-protein] synthase (n-C14:0), EC 2.3.1.41
   Dodecanoyl-ACP (n-C12:0ACP) + proton + Malonyl-[acyl-carrier protein] => 3-Oxotetradecanoyl-[acyl-carrier protein] + acyl carrier protein + Carbon dioxide  (cytosol)
   Genes: HMPREF1126_RS08400 and HMPREF1126_RS08425

10. 3-oxoacyl-[acyl-carrier-protein] reductase (n-C14:0), EC 1.1.1.100
   3-Oxotetradecanoyl-[acyl-carrier protein] + proton + Nicotinamide adenine dinucleotide phosphate - reduced <=> (R)-3-Hydroxytetradecanoyl-[acyl-carrier protein] + Nicotinamide adenine dinucleotide phosphate  (cytosol)
   Genes: HMPREF1126_RS08420 or HMPREF1126_RS07700

11. 3-oxoacyl-[acyl-carrier-protein] synthase (n-C16:0), EC 2.3.1.41
   proton + Malonyl-[acyl-carrier protein] + Myristoyl-ACP (n-C14:0ACP) => 3-Oxohexadecanoyl-[acyl-carrier protein] + acyl carrier protein + Carbon dioxide  (cytosol)
   Genes: HMPREF1126_RS08400 and HMPREF1126_RS08425

12. 3-oxoacyl-[acyl-carrier-protein] reductase (n-C16:0), EC 1.1.1.100
   3-Oxohexadecanoyl-[acyl-carrier protein] + proton + Nicotinamide adenine dinucleotide phosphate - reduced <=> R-3-hydroxypalmitoyl-[acyl-carrier protein] + Nicotinamide adenine dinucleotide phosphate  (cytosol)
   Genes: HMPREF1126_RS07700 or HMPREF1126_RS08420

13. 3-oxoacyl-[acyl-carrier-protein] synthase (n-C18:0), EC 2.3.1.41
   proton + Malonyl-[acyl-carrier protein] + Palmitoyl-ACP (n-C16:0ACP) => 3-Oxooctadecanoyl-[acyl-carrier protein] + acyl carrier protein + Carbon dioxide  (cytosol)
   Genes: HMPREF1126_RS08425 and HMPREF1126_RS08400

14. 3-oxoacyl-[acyl-carrier-protein] reductase (n-C18:0), EC 1.1.1.100
   3-Oxooctadecanoyl-[acyl-carrier protein] + proton + Nicotinamide adenine dinucleotide phosphate - reduced <=> (R)-3-Hydroxyoctadecanoyl-[acyl-carrier protein] + Nicotinamide adenine dinucleotide phosphate  (cytosol)
   Genes: HMPREF1126_RS08420 or HMPREF1126_RS07700

15. 2-methylpropionyl-ACPmalonyl-[acyl-carrier-protein] C-acyltransferase (decarboxylating), EC 2.3.1.41
   2-methylpropionyl-ACP,isobutyryl-ACP + proton + Malonyl-[acyl-carrier protein] => 4-methyl-3-oxo-pentanoyl-ACP + acyl carrier protein + Carbon dioxide  (cytosol)
   Genes: HMPREF1126_RS08400 and HMPREF1126_RS08425

16. 4-methyl-3-oxo-pentanoyl-ACPNADP+ oxidoreductase, EC 1.1.1.100
   4-methyl-3-oxo-pentanoyl-ACP + proton + Nicotinamide adenine dinucleotide phosphate - reduced <=> 4-methyl-3-hydroxy-pentanoyl-ACP + Nicotinamide adenine dinucleotide phosphate  (cytosol)
   Genes: HMPREF1126_RS07700 or HMPREF1126_RS08420

17. 3-methylbutanoyl-ACPmalonyl-[acyl-carrier-protein] C-acyltransferase (decarboxylating), EC 2.3.1.41
   3-methylbutanoyl-ACP,isovaleryl-ACP + proton + Malonyl-[acyl-carrier protein] => 5-methyl-3-oxo-hexanoyl-ACP + acyl carrier protein + Carbon dioxide  (cytosol)
   Genes: HMPREF1126_RS08425 and HMPREF1126_RS08400

18. 5-methyl-3-oxo-hexanoyl-ACPNADP+ oxidoreductase, EC 1.1.1.100
   5-methyl-3-oxo-hexanoyl-ACP + proton + Nicotinamide adenine dinucleotide phosphate - reduced <=> 5-methyl-3-hydroxy-hexanoyl-ACP + Nicotinamide adenine dinucleotide phosphate  (cytosol)
   Genes: HMPREF1126_RS07700 or HMPREF1126_RS08420

19. 5-methyl-3-hydroxy-hexanoyl-ACP hydro-lyase, EC 4.2.1.59
   5-methyl-3-hydroxy-hexanoyl-ACP => 5-methyl-trans-hex-2-enoyl-ACP + Water  (cytosol)

20. 5-methyl-trans-hex-2-enoyl-ACPNAD+ oxidoreductase (A-specific), EC 1.3.1.9
   5-methyl-trans-hex-2-enoyl-ACP + proton + Nicotinamide adenine dinucleotide - reduced => 5-methyl-hexanoyl-ACP + Nicotinamide adenine dinucleotide  (cytosol)

21. 5-methyl-hexanoyl-ACPmalonyl-[acyl-carrier-protein] C-acyltransferase (decarboxylating), EC 2.3.1.41
   5-methyl-hexanoyl-ACP + proton + Malonyl-[acyl-carrier protein] => 7-methyl-3-oxo-octanoyl-ACP + acyl carrier protein + Carbon dioxide  (cytosol)
   Genes: HMPREF1126_RS08400 and HMPREF1126_RS08425

22. 7-methyl-3-oxo-octanoyl-ACPNADP+ oxidoreductase, EC 1.1.1.100
   7-methyl-3-oxo-octanoyl-ACP + proton + Nicotinamide adenine dinucleotide phosphate - reduced <=> 7-methyl-3-hydroxy-octanoyl-ACP + Nicotinamide adenine dinucleotide phosphate  (cytosol)
   Genes: HMPREF1126_RS07700 or HMPREF1126_RS08420

23. 7-methyl-3-hydroxy-octanoyl-ACP hydro-lyase, EC 4.2.1.59
   7-methyl-3-hydroxy-octanoyl-ACP => 7-methyl-trans-oct-2-enoyl-ACP + Water  (cytosol)

24. 7-methyl-trans-oct-2-enoyl-ACPNAD+ oxidoreductase (A-specific), EC 1.3.1.9
   7-methyl-trans-oct-2-enoyl-ACP + proton + Nicotinamide adenine dinucleotide - reduced => 7-methyl-octanoyl-ACP + Nicotinamide adenine dinucleotide  (cytosol)

25. 7-methyl-octanoyl-ACPmalonyl-[acyl-carrier-protein] C-acyltransferase (decarboxylating), EC 2.3.1.41
   7-methyl-octanoyl-ACP + proton + Malonyl-[acyl-carrier protein] => 9-methyl-3-oxo-decanoyl-ACP + acyl carrier protein + Carbon dioxide  (cytosol)
   Genes: HMPREF1126_RS08425 and HMPREF1126_RS08400

26. 9-methyl-3-oxo-decanoyl-ACPNADP+ oxidoreductase, EC 1.1.1.100
   9-methyl-3-oxo-decanoyl-ACP + proton + Nicotinamide adenine dinucleotide phosphate - reduced <=> 9-methyl-3-hydroxy-decanoyl-ACP + Nicotinamide adenine dinucleotide phosphate  (cytosol)
   Genes: HMPREF1126_RS08420 or HMPREF1126_RS07700

27. 9-methyl-3-hydroxy-decanoyl-ACP hydro-lyase, EC 4.2.1.59
   9-methyl-3-hydroxy-decanoyl-ACP => 9-methyl-trans-dec-2-enoyl-ACP + Water  (cytosol)

28. 9-methyl-trans-dec-2-enoyl-ACPNAD+ oxidoreductase (A-specific), EC 1.3.1.9
   9-methyl-trans-dec-2-enoyl-ACP + proton + Nicotinamide adenine dinucleotide - reduced => 9-methyl-decanoyl-ACP + Nicotinamide adenine dinucleotide  (cytosol)

29. 9-methyl-decanoyl-ACPmalonyl-[acyl-carrier-protein] C-acyltransferase (decarboxylating), EC 2.3.1.41
   9-methyl-decanoyl-ACP + proton + Malonyl-[acyl-carrier protein] => 11-methyl-3-oxo-dodecanoyl-ACP + acyl carrier protein + Carbon dioxide  (cytosol)
   Genes: HMPREF1126_RS08400 and HMPREF1126_RS08425

30. 11-methyl-3-oxo-dodecanoyl-ACPNADP+ oxidoreductase, EC 1.1.1.100
   11-methyl-3-oxo-dodecanoyl-ACP + proton + Nicotinamide adenine dinucleotide phosphate - reduced <=> 11-methyl-3-hydroxy-dodecanoyl-ACP + Nicotinamide adenine dinucleotide phosphate  (cytosol)
   Genes: HMPREF1126_RS07700 or HMPREF1126_RS08420

31. 11-methyl-3-hydroxy-dodecanoyl-ACP hydro-lyase, EC 4.2.1.59
   11-methyl-3-hydroxy-dodecanoyl-ACP => 11-methyl-trans-dodec-2-enoyl-ACP + Water  (cytosol)

32. 11-methyl-trans-dodec-2-enoyl-ACPNAD+ oxidoreductase (A-specific), EC 1.3.1.9
   11-methyl-trans-dodec-2-enoyl-ACP + proton + Nicotinamide adenine dinucleotide - reduced => 11-methyl-dodecanoyl-ACP + Nicotinamide adenine dinucleotide  (cytosol)

33. 11-methyl-dodecanoyl-ACPmalonyl-[acyl-carrier-protein] C-acyltransferase (decarboxylating), EC 2.3.1.41
   11-methyl-dodecanoyl-ACP + proton + Malonyl-[acyl-carrier protein] => 13-methyl-3-oxo-tetra-decanoyl-ACP + acyl carrier protein + Carbon dioxide  (cytosol)
   Genes: HMPREF1126_RS08425 and HMPREF1126_RS08400

34. 13-methyl-3-oxo-tetra-decanoyl-ACPNADP+ oxidoreductase, EC 1.1.1.100
   13-methyl-3-oxo-tetra-decanoyl-ACP + proton + Nicotinamide adenine dinucleotide phosphate - reduced <=> 13-methyl-3-hydroxy-tetra-decanoyl-ACP + Nicotinamide adenine dinucleotide phosphate  (cytosol)
   Genes: HMPREF1126_RS07700 or HMPREF1126_RS08420

35. 13-methyl-3-hydroxy-tetra-decanoyl-ACP hydro-lyase, EC 4.2.1.59
   13-methyl-3-hydroxy-tetra-decanoyl-ACP => 13-methyl-trans-tetra-dec-2-enoyl-ACP + Water  (cytosol)

36. 13-methyl-trans-tetra-dec-2-enoyl-ACPNAD+ oxidoreductase (A-specific), EC 1.3.1.9
   13-methyl-trans-tetra-dec-2-enoyl-ACP + proton + Nicotinamide adenine dinucleotide - reduced => 13-methyl-tetra-decanoyl-ACP + Nicotinamide adenine dinucleotide  (cytosol)

37. 13-methyl-tetra-decanoyl-ACPmalonyl-[acyl-carrier-protein] C-acyltransferase (decarboxylating), EC 2.3.1.41
   13-methyl-tetra-decanoyl-ACP + proton + Malonyl-[acyl-carrier protein] => 15-methyl-3-oxo-hexa-decanoyl-ACP + acyl carrier protein + Carbon dioxide  (cytosol)
   Genes: HMPREF1126_RS08400 and HMPREF1126_RS08425

38. 15-methyl-3-oxo-hexa-decanoyl-ACPNADP+ oxidoreductase, EC 1.1.1.100
   15-methyl-3-oxo-hexa-decanoyl-ACP + proton + Nicotinamide adenine dinucleotide phosphate - reduced <=> 15-methyl-3-hydroxy-hexa-decanoyl-ACP + Nicotinamide adenine dinucleotide phosphate  (cytosol)
   Genes: HMPREF1126_RS08420 or HMPREF1126_RS07700

39. 15-methyl-3-hydroxy-hexa-decanoyl-ACP hydro-lyase, EC 4.2.1.59
   15-methyl-3-hydroxy-hexa-decanoyl-ACP => 15-methyl-trans-hexa-dec-2-enoyl-ACP + Water  (cytosol)

40. 15-methyl-trans-hexa-dec-2-enoyl-ACPNAD+ oxidoreductase (A-specific), EC 1.3.1.9
   15-methyl-trans-hexa-dec-2-enoyl-ACP + proton + Nicotinamide adenine dinucleotide - reduced => 15-methyl-hexa-decanoyl-ACP + Nicotinamide adenine dinucleotide  (cytosol)

41. 4-methyl-3-oxo-hexanoyl-ACPmalonyl-[acyl-carrier-protein] C-acyltransferase (decarboxylating), EC 2.3.1.41
   2-methylbutanoyl-ACP,2-methylbutyryl-ACP + proton + Malonyl-[acyl-carrier protein] => 4-methyl-3-oxo-hexanoyl-ACP + acyl carrier protein + Carbon dioxide  (cytosol)
   Genes: HMPREF1126_RS08425 and HMPREF1126_RS08400

42. 4-methyl-3-oxo-hexanoyl-ACPNADP+ oxidoreductase, EC 1.1.1.100
   4-methyl-3-oxo-hexanoyl-ACP + proton + Nicotinamide adenine dinucleotide phosphate - reduced <=> 4-methyl-3-hydroxy-hexanoyl-ACP + Nicotinamide adenine dinucleotide phosphate  (cytosol)
   Genes: HMPREF1126_RS08420 or HMPREF1126_RS07700

43. 4-methyl-3-hydroxy-hexanoyl-ACP hydro-lyase, EC 4.2.1.59
   4-methyl-3-hydroxy-hexanoyl-ACP => 4-methyl-trans-hex-2-enoyl-ACP + Water  (cytosol)

44. 4-methyl-trans-hex-2-enoyl-ACPNAD+ oxidoreductase (A-specific), EC 1.3.1.9
   4-methyl-trans-hex-2-enoyl-ACP + proton + Nicotinamide adenine dinucleotide - reduced => 4-methyl-hexanoyl-ACP + Nicotinamide adenine dinucleotide  (cytosol)

45. 4-methyl-hexanoyl-ACPmalonyl-[acyl-carrier-protein] C-acyltransferase (decarboxylating), EC 2.3.1.41
   4-methyl-hexanoyl-ACP + proton + Malonyl-[acyl-carrier protein] => 6-methyl-3-oxo-octanoyl-ACP + acyl carrier protein + Carbon dioxide  (cytosol)
   Genes: HMPREF1126_RS08425 and HMPREF1126_RS08400

46. 6-methyl-3-oxo-octanoyl-ACPNADP+ oxidoreductase, EC 1.1.1.100
   6-methyl-3-oxo-octanoyl-ACP + proton + Nicotinamide adenine dinucleotide phosphate - reduced <=> 6-methyl-3-hydroxy-octanoyl-ACP + Nicotinamide adenine dinucleotide phosphate  (cytosol)
   Genes: HMPREF1126_RS07700 or HMPREF1126_RS08420

47. 6-methyl-3-hydroxy-octanoyl-ACP hydro-lyase, EC 4.2.1.59
   6-methyl-3-hydroxy-octanoyl-ACP => 6-methyl-trans-oct-2-enoyl-ACP + Water  (cytosol)

48. 6-methyl-trans-oct-2-enoyl-ACPNAD+ oxidoreductase (A-specific), EC 1.3.1.9
   6-methyl-trans-oct-2-enoyl-ACP + proton + Nicotinamide adenine dinucleotide - reduced => 6-methyl-octanoyl-ACP + Nicotinamide adenine dinucleotide  (cytosol)

49. 6-methyl-octanoyl-ACPmalonyl-[acyl-carrier-protein] C-acyltransferase (decarboxylating), EC 2.3.1.41
   6-methyl-octanoyl-ACP + proton + Malonyl-[acyl-carrier protein] => 8-methyl-3-oxo-decanoyl-ACP + acyl carrier protein + Carbon dioxide  (cytosol)
   Genes: HMPREF1126_RS08425 and HMPREF1126_RS08400

50. 8-methyl-3-oxo-decanoyl-ACPNADP+ oxidoreductase, EC 1.1.1.100
   8-methyl-3-oxo-decanoyl-ACP + proton + Nicotinamide adenine dinucleotide phosphate - reduced <=> 8-methyl-3-hydroxy-decanoyl-ACP + Nicotinamide adenine dinucleotide phosphate  (cytosol)
   Genes: HMPREF1126_RS07700 or HMPREF1126_RS08420

51. 8-methyl-3-hydroxy-decanoyl-ACP hydro-lyase, EC 4.2.1.59
   8-methyl-3-hydroxy-decanoyl-ACP => 8-methyl-trans-dec-2-enoyl-ACP + Water  (cytosol)

52. 8-methyl-trans-dec-2-enoyl-ACPNAD+ oxidoreductase (A-specific), EC 1.3.1.9
   8-methyl-trans-dec-2-enoyl-ACP + proton + Nicotinamide adenine dinucleotide - reduced => 8-methyl-decanoyl-ACP + Nicotinamide adenine dinucleotide  (cytosol)

53. 8-methyl-decanoyl-ACPmalonyl-[acyl-carrier-protein] C-acyltransferase (decarboxylating), EC 2.3.1.41
   8-methyl-decanoyl-ACP + proton + Malonyl-[acyl-carrier protein] => 10-methyl-3-oxo-dodecanoyl-ACP + acyl carrier protein + Carbon dioxide  (cytosol)
   Genes: HMPREF1126_RS08400 and HMPREF1126_RS08425

54. 10-methyl-3-oxo-dodecanoyl-ACPNADP+ oxidoreductase, EC 1.1.1.100
   10-methyl-3-oxo-dodecanoyl-ACP + proton + Nicotinamide adenine dinucleotide phosphate - reduced <=> 10-methyl-3-hydroxy-dodecanoyl-ACP + Nicotinamide adenine dinucleotide phosphate  (cytosol)
   Genes: HMPREF1126_RS08420 or HMPREF1126_RS07700

55. 10-methyl-3-hydroxy-dodecanoyl-ACP hydro-lyase, EC 4.2.1.59
   10-methyl-3-hydroxy-dodecanoyl-ACP => 10-methyl-trans-dodec-2-enoyl-ACP + Water  (cytosol)

56. 10-methyl-trans-dodec-2-enoyl-ACPNAD+ oxidoreductase (A-specific), EC 1.3.1.9
   10-methyl-trans-dodec-2-enoyl-ACP + proton + Nicotinamide adenine dinucleotide - reduced => 10-methyl-dodecanoyl-ACP + Nicotinamide adenine dinucleotide  (cytosol)

57. 10-methyl-dodecanoyl-ACPmalonyl-[acyl-carrier-protein] C-acyltransferase (decarboxylating), EC 2.3.1.41
   10-methyl-dodecanoyl-ACP + proton + Malonyl-[acyl-carrier protein] => 12-methyl-3-oxo-tetra-decanoyl-ACP + acyl carrier protein + Carbon dioxide  (cytosol)
   Genes: HMPREF1126_RS08425 and HMPREF1126_RS08400

58. 12-methyl-3-oxo-tetra-decanoyl-ACPNADP+ oxidoreductase, EC 1.1.1.100
   12-methyl-3-oxo-tetra-decanoyl-ACP + proton + Nicotinamide adenine dinucleotide phosphate - reduced <=> 12-methyl-3-hydroxy-tetra-decanoyl-ACP + Nicotinamide adenine dinucleotide phosphate  (cytosol)
   Genes: HMPREF1126_RS07700 or HMPREF1126_RS08420

59. 12-methyl-3-hydroxy-tetra-decanoyl-ACP hydro-lyase, EC 4.2.1.59
   12-methyl-3-hydroxy-tetra-decanoyl-ACP => 12-methyl-trans-tetra-dec-2-enoyl-ACP + Water  (cytosol)

60. 12-methyl-trans-tetra-dec-2-enoyl-ACPNAD+ oxidoreductase (A-specific), EC 1.3.1.9
   12-methyl-trans-tetra-dec-2-enoyl-ACP + proton + Nicotinamide adenine dinucleotide - reduced => 12-methyl-tetra-decanoyl-ACP + Nicotinamide adenine dinucleotide  (cytosol)

61. 12-methyl-tetra-decanoyl-ACPmalonyl-[acyl-carrier-protein] C-acyltransferase (decarboxylating), EC 2.3.1.41
   12-methyl-tetra-decanoyl-ACP + proton + Malonyl-[acyl-carrier protein] => 14-methyl-3-oxo-hexa-decanoyl-ACP + acyl carrier protein + Carbon dioxide  (cytosol)
   Genes: HMPREF1126_RS08425 and HMPREF1126_RS08400

62. 14-methyl-3-oxo-hexa-decanoyl-ACPNADP+ oxidoreductase, EC 1.1.1.100
   14-methyl-3-oxo-hexa-decanoyl-ACP + proton + Nicotinamide adenine dinucleotide phosphate - reduced <=> 14-methyl-3-hydroxy-hexa-decanoyl-ACP + Nicotinamide adenine dinucleotide phosphate  (cytosol)
   Genes: HMPREF1126_RS07700 or HMPREF1126_RS08420

63. 14-methyl-3-hydroxy-hexa-decanoyl-ACP hydro-lyase, EC 4.2.1.59
   14-methyl-3-hydroxy-hexa-decanoyl-ACP => 14-methyl-trans-hexa-dec-2-enoyl-ACP + Water  (cytosol)

64. 14-methyl-trans-hexa-dec-2-enoyl-ACPNAD+ oxidoreductase (A-specific), EC 1.3.1.9
   14-methyl-trans-hexa-dec-2-enoyl-ACP + proton + Nicotinamide adenine dinucleotide - reduced => 14-methyl-hexa-decanoyl-ACP + Nicotinamide adenine dinucleotide  (cytosol)

65. 4-methyl-pentanoyl-ACPmalonyl-[acyl-carrier-protein] C-acyltransferase (decarboxylating), EC 2.3.1.41
   4-methyl-pentanoyl-ACP + proton + Malonyl-[acyl-carrier protein] => 6-methyl-3-oxo-heptanoyl-ACP + acyl carrier protein + Carbon dioxide  (cytosol)
   Genes: HMPREF1126_RS08425 and HMPREF1126_RS08400

66. 6-methyl-3-oxo-heptanoyl-ACPNADP+ oxidoreductase, EC 1.1.1.100
   6-methyl-3-oxo-heptanoyl-ACP + proton + Nicotinamide adenine dinucleotide phosphate - reduced <=> 6-methyl-3-hydroxy-heptanoyl-ACP + Nicotinamide adenine dinucleotide phosphate  (cytosol)
   Genes: HMPREF1126_RS07700 or HMPREF1126_RS08420

67. 3-oxoacyl-[acyl-carrier-protein] synthase (n-C6:0), EC 2.3.1.41
   Butyryl-ACP (n-C4:0ACP) + proton + Malonyl-[acyl-carrier protein] => 3-Oxohexanoyl-[acyl-carrier protein] + acyl carrier protein + Carbon dioxide  (cytosol)
   Genes: HMPREF1126_RS08400 and HMPREF1126_RS08425

68. 3-oxoacyl-[acyl-carrier-protein] reductase (n-C6:0), EC 1.1.1.100
   3-Oxohexanoyl-[acyl-carrier protein] + proton + Nicotinamide adenine dinucleotide phosphate - reduced <=> (R)-3-Hydroxyhexanoyl-[acyl-carrier protein] + Nicotinamide adenine dinucleotide phosphate  (cytosol)
   Genes: HMPREF1126_RS07700 or HMPREF1126_RS08420

69. 6-methyl-heptanoyl-ACPmalonyl-[acyl-carrier-protein] C-acyltransferase (decarboxylating), EC 2.3.1.41
   6-methyl-heptanoyl-ACP + proton + Malonyl-[acyl-carrier protein] => 8-methyl-3-oxo-nonanoyl-ACP + acyl carrier protein + Carbon dioxide  (cytosol)
   Genes: HMPREF1126_RS08425 and HMPREF1126_RS08400

70. 8-methyl-3-oxo-nonanoyl-ACPNADP+ oxidoreductase, EC 1.1.1.100
   8-methyl-3-oxo-nonanoyl-ACP + proton + Nicotinamide adenine dinucleotide phosphate - reduced <=> 8-methyl-3-hydroxy-nonanoyl-ACP + Nicotinamide adenine dinucleotide phosphate  (cytosol)
   Genes: HMPREF1126_RS07700 or HMPREF1126_RS08420

71. 3-oxoacyl-[acyl-carrier-protein] synthase (n-C8:0), EC 2.3.1.41
   proton + Hexanoyl-ACP (n-C6:0ACP) + Malonyl-[acyl-carrier protein] => 3-Oxooctanoyl-[acyl-carrier protein] + acyl carrier protein + Carbon dioxide  (cytosol)
   Genes: HMPREF1126_RS08425 and HMPREF1126_RS08400

72. 3-oxoacyl-[acyl-carrier-protein] reductase (n-C8:0), EC 1.1.1.100
   3-Oxooctanoyl-[acyl-carrier protein] + proton + Nicotinamide adenine dinucleotide phosphate - reduced <=> (R)-3-Hydroxyoctanoyl-[acyl-carrier protein] + Nicotinamide adenine dinucleotide phosphate  (cytosol)
   Genes: HMPREF1126_RS08420 or HMPREF1126_RS07700

73. 8-methyl-nonanoyl-ACPmalonyl-[acyl-carrier-protein] C-acyltransferase (decarboxylating), EC 2.3.1.41
   8-methyl-nonanoyl-ACP + proton + Malonyl-[acyl-carrier protein] => 10-methyl-3-oxo-undecanoyl-ACP + acyl carrier protein + Carbon dioxide  (cytosol)
   Genes: HMPREF1126_RS08425 and HMPREF1126_RS08400

74. 10-methyl-3-oxo-undecanoyl-ACPNADP+ oxidoreductase, EC 1.1.1.100
   10-methyl-3-oxo-undecanoyl-ACP + proton + Nicotinamide adenine dinucleotide phosphate - reduced <=> 10-methyl-3-hydroxy-undecanoyl-ACP + Nicotinamide adenine dinucleotide phosphate  (cytosol)
   Genes: HMPREF1126_RS08420 or HMPREF1126_RS07700

75. 3-hydroxyacyl-CoA dehydratase (3-hydroxybutanoyl-CoA), EC 4.2.1.17
   (S)-3-hydroxybutanoyl-CoA(4-) <=> crotonoyl-CoA(4-) + Water  (cytosol)
   Genes: WP_003043475.1

76. 3-hydroxyacyl-CoA ((R)-3-hydroxybutanoyl-CoA), EC 4.2.1.55
   (R)-3-hydroxybutanoyl-CoA(4-) <=> crotonoyl-CoA(4-) + Water  (cytosol)
   Genes: WP_003042664.1 or HMPREF1126_RS07555

77. 3-hydroxyacyl-CoA dehydratase (3-hydroxyisobutyryl-CoA), EC 4.2.1.17
   2-Methylprop-2-enoyl-CoA + Water => (S)-3-Hydroxyisobutyryl-CoA  (cytosol)
   Genes: WP_003043475.1

78. 3-hydroxyacyl-CoA dehydratase (3-hydroxyoctanoyl-CoA), EC 4.2.1.17
   (S)-3-Hydroxyoctanoyl-CoA <=> Water + trans-Oct-2-enoyl-CoA  (cytosol)
   Genes: WP_003043475.1

79. 3-hydroxyacyl-CoA dehydratase (3-hydroxydecanoyl-CoA), EC 4.2.1.17
   (S)-3-Hydroxydecanoyl-CoA <=> trans-Dec-2-enoyl-CoA + Water  (cytosol)
   Genes: WP_003043475.1

80. 3-hydroxyacyl-CoA dehydratase (3-hydroxydodecanoyl-CoA), EC 4.2.1.17
   (S)-3-Hydroxydodecanoyl-CoA <=> trans-Dodec-2-enoyl-CoA + Water  (cytosol)
   Genes: WP_003043475.1

81. 3-hydroxyacyl-CoA dehydratase (3-hydroxytetradecanoyl-CoA), EC 4.2.1.17
   (S)-3-Hydroxytetradecanoyl-CoA <=> Water + trans-Tetradec-2-enoyl-CoA  (cytosol)
   Genes: WP_003043475.1

82. 3-hydroxyacyl-CoA dehydratase (3-hydroxyhexadecanoyl-CoA), EC 4.2.1.17
   (S)-3-Hydroxyhexadecanoyl-CoA <=> Water + trans-Hexadec-2-enoyl-CoA  (cytosol)
   Genes: WP_003043475.1

83. 2-Methylprop-2-enoyl-CoA (2-Methylbut-2-enoyl-CoA), EC 4.2.1.17
   2-methylcrotonoyl-CoA(4-) + Water <=> (2S,3S)-3-hydroxy-2-methylbutanoyl-CoA(4-)  (cytosol)
   Genes: WP_003043475.1

84. beta-ketoacyl-ACP synthase, EC 2.3.1.41
   Acetyl-ACP + proton + Malonyl-[acyl-carrier protein] => acyl carrier protein + Acetoacetyl-ACP + Carbon dioxide  (cytosol)
   Genes: HMPREF1126_RS08425 and HMPREF1126_RS08400

85. 3-oxoacyl-[acyl-carrier-protein] reductase (n-C4:0), EC 1.1.1.100
   Acetoacetyl-ACP + proton + Nicotinamide adenine dinucleotide phosphate - reduced <=> (3R)-3-Hydroxyacyl-[acyl-carrier protein] + Nicotinamide adenine dinucleotide phosphate  (cytosol)
   Genes: HMPREF1126_RS07700 or HMPREF1126_RS08420